Arginine and proline metabolism in Streptococcus pyogenes STAB902
Subsystem of 1437007.3 (emmamglass/PATHGENN), a genome-scale metabolic model of Streptococcus pyogenes STAB902. It holds 13 reactions and 14 genes.
The model file names no subsystems; reactions are grouped by the subsystem or pathway that their identifiers have in BiGG, VMH, KEGG or MetaCyc, so a group may be only a fragment of its pathway.
Gene identifiers with a prefix, such as crs:FQB35_12790, appear to be sequence matches in KEGG and can belong to other species.

reaction | equation | compartment | EC | gene rule | PMID
Creatinine amidohydrolase | Creatinine + H2O <=> Creatine | cytosol | 3.5.2.10 | crs:FQB35_12790 | -
4-Guanidinobutanamide amidohydrolase | 4-Guanidinobutanamide + H2O => 4-Guanidinobutanoate + NH3 | cytosol | 3.5.1.4 | lagg:B0E33_10030 or spg:SpyM3_0618 or vei:Veis_0353 | -
ATP-L-glutamate 5-phosphotransferase | ATP + L-Glutamate <=> ADP + L-Glutamyl 5-phosphate | cytosol | 2.7.2.11 | spg:SpyM3_1407 | -
Glutamate-5-Semialdehyde Dehydrogenase, Glyoxysome | L-Glutamyl 5-phosphate + NADPH + H+ => L-Glutamate5-semialdehyde + NADP + Phosphate | cytosol | 1.2.1.41 | sph:MGAS10270_Spy1488 or spg:SpyM3_1406 | -
L-Ornithine Ammonia-Lyase (Cyclizing; L-Proline-Forming) | Ornithine => L-Proline + NH3 | cytosol | 4.3.1.12 | car:cauri_1343 | -
Proline Racemase | L-Proline => D-Proline | cytosol | 5.1.1.4 | hdi:HDIA_0807 | -
1-pyrroline-5-carboxylate reductase | NADP + L-Proline <=> 1-Pyrroline-5-carboxylate + NADPH + 2 H+ | cytosol | 1.5.1.2 | fpla:A4U99_07255 or spg:SpyM3_0088 | -
1-pyrroline-5-carboxylate reductase | NAD + L-Proline <=> NADH + 2 H+ + 1-Pyrroline-5-carboxylate | cytosol | 1.5.1.2 | fpla:A4U99_07255 or spg:SpyM3_0088 | -
HPROa | trans-4-Hydroxy-L-proline + NAD <=> 3-Hydroxy-L-1-pyrroline-5-carboxylate + NADH + 2 H+ | cytosol | 1.5.1.2 | fpla:A4U99_07255 or spg:SpyM3_0088 | -
L-hydroxyproline dehydrogenase (NADP) | NADP + trans-4-Hydroxy-L-proline <=> NADPH + 2 H+ + 3-Hydroxy-L-1-pyrroline-5-carboxylate | cytosol | 1.5.1.2 | fpla:A4U99_07255 or spg:SpyM3_0088 | -
Carbamoyl-phosphate:L-ornithine carbamoyltransferase | Ornithine + Carbamoylphosphate => Citrulline + Phosphate + H+ | cytosol | 2.1.3.3 | spy:SPy_1544 | -
ARGININE-DEIMINASE-RXN | L-Arginine + H2O => NH3 + Citrulline | cytosol | 3.5.3.6 | spg:SpyM3_1196 | -
Urea-1-carboxylate amidohydrolase | Allophanate + H2O + 3 H+ => 2 CO2 + 2 NH3 | cytosol | 3.5.1.54 | ndp:E2C04_14660 | -